One subsystem of AGORA2 Staphylococcus aureus M0239, a genome-scale metabolic model of Staphylococcus aureus M0239, version 2.01: 13 reactions and 16 genes.

- N-acetylneuraminate => N-acetyl-D-mannosamine + Pyruvate in the cytosol. N-Acetylneuraminate lyase (EC 4.1.3.3), encoded by SY7_RS15690.
- N-acetyl-D-mannosamine + ATP => N-acetyl-D-mannosamine 6-phosphate(2-) + ADP + H+ in the cytosol. N-Acetyl-D-Mannosamine Kinase (EC 2.7.1.60), encoded by SY7_RS15695.
- N-acetyl-D-mannosamine 6-phosphate(2-) <=> N-acetyl-D-glucosamine 6-phosphate(2-) in the cytosol. N-acetylmannosamine 6-phosphate epimerase (EC 5.1.3.9), encoded by SY7_RS15705.
- N-acetyl-D-glucosamine 6-phosphate(2-) + H2O => Acetate + D-Glucosamine 6-phosphate in the cytosol. N-Acetylglucosamine-6-Phosphate Deacetylase (EC 3.5.1.25), encoded by SY7_RS04965.
- D-Glucosamine 6-phosphate + H2O => D-Fructose 6-phosphate + Ammonium in the cytosol. Glucosamine-6-Phosphate Deaminase (EC 3.5.99.6), encoded by SY7_RS04275.
- D-Fructose 6-phosphate + L-glutamine => D-Glucosamine 6-phosphate + L-glutamate in the cytosol. Glutamine-Fructose-6-Phosphate Transaminase (EC 2.6.1.16), encoded by 1157018.3.1525.peg.
- H2O + UDP-N-acetyl-alpha-D-glucosamine(2-) <=> N-acetyl-D-mannosamine + H+ + UDP in the cytosol. UDP-N-acetyl-D-glucosamine 2-epimerase (Hydrolysis) (EC 3.2.1.183, 5.1.3.14, 5.1.3.7), encoded by SY7_RS11475 or SY7_RS14990 or SY7_RS14945.
- N-Acetyl-D-glucosamine 1-phosphate + H+ + UTP => Diphosphate + UDP-N-acetyl-alpha-D-glucosamine(2-) in the cytosol. UDP-N-Acetylglucosamine Diphosphorylase (EC 2.7.7.23), encoded by 1157018.3.2512_5_4.peg.
- UDP-N-acetyl-alpha-D-glucosamine(2-) <=> UDP-N-acetyl-D-mannosamine in the cytosol. UDP-N-acetylglucosamine 2-epimerase (EC 5.1.3.14), encoded by SY7_RS14990 or SY7_RS11475 or SY7_RS14945.
- UDP-N-acetyl-D-mannosamine + Undecaprenyl diphospho N-acetyl-glucosamine <=> N-Acetyl-beta-D-mannosaminyl-1,4-N-acetyl-D- glucosaminyldiphosphoundecaprenol + H+ + UDP in the cytosol. beta-1,4-N-acetylmannosaminyltransferase (EC 2.4.1.187), encoded by SY7_RS04645.
- H2O + 2 NAD+ + UDP-N-acetyl-D-mannosamine => 3 H+ + 2 NADH + UDP-N-acetyl-D-mannosaminouronate in the cytosol. UDP-N-acetyl-D-mannosamine oxidoreductase (EC 1.1.1.336), encoded by SY7_RS14985.
- UDP-N-acetyl-alpha-D-glucosamine(2-) <=> UDP-N-acetyl-D-galactosamine(2-) in the cytosol. UDP-N-Acetylglucosamine 4-Epimerase (EC 5.1.3.7), encoded by SY7_RS14980 or SY7_RS14805.
- Phosphoenolpyruvate + UDP-N-acetyl-alpha-D-glucosamine(2-) <=> phosphate + UDP-N-acetyl-3-O-(1-carboxyvinyl)-D-glucosamine in the cytosol. UDP-N-acetylglucosamine 1-carboxyvinyltransferase (EC 2.5.1.7), encoded by SY7_RS11420 or SY7_RS11540.

Genes: SY7_RS15690, SY7_RS04965, SY7_RS15705, SY7_RS15695, SY7_RS04275, 1157018.3.1525.peg, SY7_RS04645, SY7_RS14985, SY7_RS14990, SY7_RS11475, SY7_RS14945, SY7_RS14980, SY7_RS14805, SY7_RS11420, SY7_RS11540, 1157018.3.2512_5_4.peg

Subsystem: Aminosugar metabolism